One subsystem of 2702.453 (emmamglass/bacterialvaginosis_interactions), a genome-scale metabolic model of Gardnerella vaginalis: 5 reactions and 4 genes.
The model file names no subsystems; reactions are grouped by the subsystem or pathway that their identifiers have in BiGG, VMH, KEGG or MetaCyc, so a group may be only a fragment of its pathway.
The model names genes by KEGG entries, such as clt:CM240_0372. These are probably homologs, not this organism's own genes.

reaction | equation | compartment | EC | gene rule | PMID
5-amino-6-(5-phosphoribitylamino)uracil phosphatase | 5-Amino-6--5-phosphoribitylaminouracil + H2O => 4--1-D-Ribitylamino-5-aminouracil + Phosphate | cytosol | 3.1.3.-, 3.1.3.104 | clt:CM240_0372 | -
FAD nucleotidohydrolase | FAD + H2O => FMN + AMP + 2 H+ | cytosol | 3.6.1.18, 3.6.1.9 | - | -
ATP:riboflavin 5'-phosphotransferase | Riboflavin + ATP <=> FMN + ADP | cytosol | 2.7.1.26 | sbr:SY1_23010 or gva:HMPREF0424_0288 or pra:PALO_10240 | -
ATP:FMN adenylyltransferase | ATP + FMN => FAD + PPi | cytosol | 2.7.7.2 | sbr:SY1_23010 or gva:HMPREF0424_0288 | -
Fmn Hydrolase | H2O + FMN => Phosphate + H+ + Riboflavin | cytosol | 3.1.3.-, 3.1.3.102, 3.1.3.2 | pra:PALO_10240 | -

Genes: sbr:SY1_23010, gva:HMPREF0424_0288, pra:PALO_10240, clt:CM240_0372

Subsystem: Riboflavin metabolism